filtered-Reactions.tbl (DriesClose/Validation-PaRMMoSaHN): mevalonate pathway II (archaea)
Organism: an organism or community that the file does not name
7 reactions and 6 genes.

1. Acetyl-CoA:acetyl-CoA C-acetyltransferase (rxn00178_c0), EC 2.3.1.16, 2.3.1.9
   2 Acetyl-CoA ⇌ CoA + Acetoacetyl-CoA  (cytosol)
   Genes: MAHDIM_08525 or MAHDIM_10125

2. acetyl-CoA:acetoacetyl-CoA C-acetyltransferase (thioester-hydrolysing, carboxymethyl-forming) (rxn01454_c0), EC 2.3.3.10, 4.1.3.5
   H2O + Acetyl-CoA + Acetoacetyl-CoA → H+ + CoA + HMG-CoA  (cytosol)
   Genes: MAHDIM_08530

3. (R)-Mevalonate:NADP+ oxidoreductase (CoA acylating) (rxn01501_c0), EC 1.1.1.34
   2 H+ + 2 NADPH + HMG-CoA → 2 NADP + CoA + Mevalonic acid  (cytosol)
   Genes: MAHDIM_08520

4. ATP:(R)-mevalonate 5-phosphotransferase (rxn01607_c0), EC 2.7.1.36
   ATP + Mevalonic acid → H+ + ADP + 5-phosphomevalonate  (cytosol)
   Genes: MAHDIM_02650

5. Isopentenyl-diphosphate delta3-delta2-isomerase (rxn00830_c0), EC 5.3.3.2
   Isopentenyldiphosphate ⇌ DMAPP  (cytosol)
   Genes: MAHDIM_02665

6. butanoyl-CoA:acetyl-CoA C-butanoyltransferase (rxn00874_c0), EC 2.3.1.9, 2.3.1.16
   Acetyl-CoA + Butyryl-CoA ⇌ CoA + 3-Oxohexanoyl-CoA  (cytosol)
   Genes: MAHDIM_08525 or MAHDIM_10125

7. Isopentenyl phosphate isomerase (rxn13773_c0), EC 5.3.3.2
   Isopentenyl phosphate ⇌ DMAP  (cytosol)
   Genes: MAHDIM_02665